AGORA2 Clostridium symbiosum WAL 14673: Alanine and aspartate metabolism
Organism: Clostridium symbiosum WAL 14673
10 reactions and 19 genes.

- L-alanine + H2O + NAD+ => H+ + NADH + Ammonium + Pyruvate in the cytosol. L-alanine dehydrogenase (EC 1.4.1.1), encoded by 742741.3.3416.peg.
- L-alanine <=> D-alanine in the cytosol. Alanine Racemase (EC 5.1.1.1), encoded by 742741.3.1236.peg or 742741.3.4092.peg. Rhea 20252; KEGG R00401; MetaNetX MNXR95693.
- 2 D-alanine + ATP => ADP + D-Alanyl-D-alanine + H+ + phosphate in the cytosol. D-alanine--D-alanine ligase (EC 6.3.2.4), encoded by 742741.3.peg.511. MetaNetX MNXR614.
- N(omega)-(L-Arginino)succinate <=> L-arginine + Fumarate in the cytosol. Argininosuccinate Lyase (EC 4.3.2.1), encoded by 742741.3.4061_25.peg or 742741.3.4143_26.peg. Rhea 24023; KEGG R01086; MetaNetX MNXR95948.
- L-aspartate + ATP + L-citrulline => AMP + N(omega)-(L-Arginino)succinate + H+ + Diphosphate in the cytosol. Argininosuccinate Synthase (EC 6.3.4.5), encoded by 742741.3.4142_23.peg. Rhea 10935; KEGG R01954; MetaNetX MNXR95949.
- L-aspartate + ATP + L-glutamine + H2O => AMP + L-asparagine + L-glutamate + H+ + Diphosphate in the cytosol. Asparagine Synthase (Glutamine-Hydrolysing) (EC 6.3.5.4), encoded by 742741.3.4097_11.peg. Rhea 12231; KEGG R00578; MetaNetX MNXR96059.
- L-asparagine + H2O => L-aspartate + Ammonium in the cytosol. L-Asparagine Amidohydrolase / Cyanoamino Acid Metabolism / Nitrogen Metabolism Ec:3.5.1.1 Ec:3.5.1.38, encoded by 742741.3.2424_15.peg or 742741.3.4478_15.peg. MetaNetX MNXR81754.
- L-aspartate + ATP + Ammonium => AMP + L-asparagine + H+ + Diphosphate in the cytosol. asparagine synthetase (EC 6.3.1.1), encoded by 742741.3.4320.peg. MetaNetX MNXR81756.
- L-aspartate => Fumarate + Ammonium in the cytosol. L-aspartase (EC 4.3.1.1), encoded by 742741.3.peg.109 or 742741.3.peg.4495. Rhea 16604; KEGG R00490; MetaNetX MNXR96099.
- 2-Oxoglutarate + L-aspartate <=> L-glutamate + Oxaloacetate in the cytosol. Aspartate Transaminase (EC 2.6.1.1), encoded by 742741.3.2207.peg or 742741.3.2540.peg or 742741.3.2654.peg or 742741.3.2730.peg or 742741.3.2930.peg or 742741.3.3395.peg. Rhea 21827; KEGG R00355; MetaNetX MNXR96079.